1496.5991.PATRIC.KEGGprot.bhi (csbl/cdifficile_diet_interactions): Aminobenzoate degradation
Organism: an organism or community that the file does not name
4 reactions and 8 genes.
The model file names no subsystems; reactions are grouped by the subsystem or pathway that their identifiers have in BiGG, VMH, KEGG or MetaCyc, so a group may be only a fragment of its pathway.
Identifiers like cdf:CD630_28420 are KEGG genes, often of other species, which seem to stand in for this genome's matching genes.

1. Nitrile aminohydrolase (rxn03870_c), EC 3.5.5.1
   Cyanobenzene + 2 H2O ⇌ NH3 + Benzoate  (cytosol)
   Genes: cdf:CD630_28420 or lrs:PX52LOC_04805

2. Acylamide aminohydrolase (rxn03869_c), EC 3.5.1.4
   Benzamide + H2O → NH3 + Benzoate  (cytosol)
   Genes: lagg:B0E33_10030 or vei:Veis_0353 or fbt:D770_25305

3. 3-hydroxy-5-oxohexanoyl-CoA:acetate CoA-transferase (rxn07623_c), EC 2.8.3.-, 2.8.3.8
   3-Hydroxy-5-oxohexanoate + Acetyl-CoA ⇌ 3-Hydroxy-5-oxohexanoyl-CoA + Acetate  (cytosol)
   Genes: cdc:CD196_2518 or cdf:CD630_26780

4. 4-Hydroxybenzoate Carboxy-Lyase (Phenol-Forming) (rxn00921_c), EC 4.1.1.61
   4-Hydroxybenzoate + H+ → Phenol + CO2  (cytosol)
   Genes: din:Selin_2041